A KEGG organism pathway
Organism: Streptococcus pyogenes SSI-1 (serotype M3) (Prokaryotes > Bacteria > Bacilli > Streptococcus)
The steps and any description are KEGG's general ones. This genome's genes are matched to them by orthology.

Genes:
* SPs1251: putative dihydrofolate reductase [K00287; EC 1.5.1.3]
* SPs1002: putative serine hydroxymethyltransferase [K00600; EC 2.1.2.1]
* SPs1252: putative thymidylate synthase [K00560; EC 2.1.1.45]

The pathway described above: Folate transport and metabolism - Streptococcus pyogenes SSI-1 (serotype M3)
KEGG pathway sps04981
Class: Organismal Systems > Digestive system
